Cardiolipin Biosynthesis CL(i-14:0/15:0/16:0/20:0) (PW317770)

Organism: Mus musculus
Category: Metabolic
Propagated by homology from PW234720

Summary:
Cardiolipin (CL) is an important component of the inner mitochondrial membrane where it constitutes about 20% of the total lipid composition. It is essential for the optimal function of numerous enzymes that are involved in mitochondrial energy metabolism (Wikipedia). Cardiolipin biosynthesis occurs mainly in the mitochondria, but there also exists an alternative synthesis route for CDP-diacylglycerol that takes place in the endoplasmic reticulum. This second route may supplement this pathway. All membrane-localized enzymes are coloured dark green in the image. First, dihydroxyacetone phosphate (or glycerone phosphate) from glycolysis is used by the cytosolic enzyme glycerol-3-phosphate dehydrogenase [NAD(+)] to synthesize sn-glycerol 3-phosphate. Second, the mitochondrial outer membrane enzyme glycerol-3-phosphate acyltransferase esterifies an acyl-group to the sn-1 position of sn-glycerol 3-phosphate to form 1-acyl-sn-glycerol 3-phosphate (lysophosphatidic acid or LPA). Third, the enzyme 1-acyl-sn-glycerol-3-phosphate acyltransferase converts LPA into phosphatidic acid (PA or 1,2-diacyl-sn-glycerol 3-phosphate) by esterifying an acyl-group to the sn-2 position of the glycerol backbone. PA is then transferred to the inner mitochondrial membrane to continue cardiolipin synthesis. Fourth, magnesium-dependent phosphatidate cytidylyltransferase catalyzes the conversion of PA into CDP-diacylglycerol. Fifth, CDP-diacylglycerol--glycerol-3-phosphate 3-phosphatidyltransferase synthesizes phosphatidylglycerophosphate (PGP). Sixth, phosphatidylglycerophosphatase and protein-tyrosine phosphatase dephosphorylates PGP to form phosphatidylglycerol (PG). Last, cardiolipin synthase catalyzes the synthesis of cardiolipin by transferring a phosphatidyl group from a second CDP-diacylglycerol to PG. It requires a divalent metal cation cofactor.

Proteins:
Glycerol-3-phosphate dehydrogenase [NAD(+)], cytoplasmic (Gpd1, P13707); Glycerol-3-phosphate dehydrogenase [NAD(+)], cytoplasmic (Gpd1, Q5DTS5); 1-Acyl-sn-glycerol-3-phosphate acyltransferase epsilon (Agpat5, Q9D1E8); 1-acyl-sn-glycerol-3-phosphate acyltransferase epsilon (Agpat5, Q8CGN6); Phosphatidate cytidylyltransferase 2 (Cds2, Q99L43); Phosphatidate cytidylyltransferase 2 (Cds2, Q6NSU1); CDP-diacylglycerol--glycerol-3-phosphate 3-phosphatidyltransferase, mitochondrial (Pgs1, Q8BHF7); CDP-diacylglycerol--glycerol-3-phosphate 3-phosphatidyltransferase, mitochondrial (Pgs1, Q8R4R7); Phosphatidylglycerophosphatase and protein-tyrosine phosphatase 1 (Ptpmt1, Q66GT5); Phosphatidylglycerophosphatase and protein-tyrosine phosphatase 1 (Ptpmt1, Q9D622); Glycerol-3-phosphate acyltransferase; Cardiolipin synthase

Genes in the diagram:
Gpam, Crls1

Metabolites:
CDP-DG(16:0/20:0); Coenzyme A; Cytidine monophosphate; Cytidine triphosphate; Dihydroxyacetone phosphate; Glycerol 3-phosphate; Hydrogen Ion; Isotetradecanoyl-CoA; LysoPA(i-14:0/0:0); NAD; NADH; Pentadecanoyl-CoA; PG(16:0/16:0); Phosphate; Pyrophosphate; Water

Reactions among these elements:
1. Dihydroxyacetone phosphate + NADH => Glycerol 3-phosphate + NAD; catalysed by Glycerol-3-phosphate dehydrogenase [NAD(+)], cytoplasmic (Gpd1)
2. Isotetradecanoyl-CoA + Glycerol 3-phosphate => Coenzyme A + LysoPA(i-14:0/0:0); catalysed by Glycerol-3-phosphate acyltransferase